Pathway: Cationic antimicrobial peptide (CAMP) resistance - Halomonas sp. FeN2
KEGG pathway hafn01503
Organism: Halomonas sp. FeN2 (Prokaryotes > Bacteria > other Gammaproteobacteria > Halomonas)
Derived from the reference map by orthology, which does not show that the pathway is active here.
Only part of this genome's gene assignments is listed here.
Class: Human Diseases > Drug resistance: antimicrobial

Interactions and regulation (reference wiring, genes placed by orthology)
  Key: -> activation, -| inhibition, => induced expression, =| repressed expression, --- binding, -+- dissociation, ..> indirect effect, -/- lost interaction, ... state change.
  KF947_17655 [acrA] --- KF947_03490 [acrB]
  lpxA -> KDO2-lipid A

Genes
  lpxA (KF947_14355): (GenBank) acyl-ACP--UDP-N-acetylglucosamine O-acyltransferase [K00677; EC 2.3.1.129]
  KF947_19715: N-acetylmuramoyl-L-alanine amidase [K01448; EC 3.5.1.28]
  KF947_21245: N-acetylmuramoyl-L-alanine amidase [K01448; EC 3.5.1.28]
  KF947_17655: efflux RND transporter periplasmic adaptor subunit [K03585]
  KF947_10450: thiol:disulfide interchange protein DsbA/DsbL [K03673; EC 1.8.4.15]
  KF947_01190: phosphoethanolamine--lipid A transferase [K03760; EC 2.7.8.43]
  KF947_20455: DegQ family serine endoprotease [K04771; EC 3.4.21.107]
  KF947_03490: efflux RND transporter permease subunit [K18138]
